Path2Models BMID000000140607: Chloroalkane and chloroalkene degradation
Organism: Methanococcus vannielii (strain SB / ATCC 35089 / DSM 1224)
1 reaction and 4 genes.
The model assigns no subsystems; reactions are grouped by the KEGG pathway of their KEGG reaction, so a group may be only a fragment of its pathway. Arrows are two-way because the pipeline did not curate directions.

1. reduced ferredoxin:acetylene oxidoreductase (ATP-hydrolysing) (MNXR10316_i), EC 1.18.6.1
   2 H(+) + reduced ferredoxin + H2O + ATP + acetylene <-> oxidized ferredoxin + ADP + phosphate + ethene  (intracellular)
   Genes: MEVAN_RS00310 or MEVAN_RS00320 or MEVAN_RS00325 or nifH or nifH
   KEGG R05496